One subsystem of bin_026 (David-Lee86/min-com-choc), a genome-scale metabolic model of an organism or community that the file does not name: 7 reactions and 23 genes.

1. 3-hydroxybutyryl-CoA epimerase
   a 2,3,4-saturated (3R)-3-hydroxyacyl-CoA <-> a 2,3,4-saturated (3S)-3-hydroxyacyl-CoA  (cytosol)
   Genes: (bin_026_contig296_16384_16857_+) or (bin_026_contig442_5450_5593_-) or (bin_026_contig296_16794_17357_+) or (bin_026_contig296_17737_18189_+) or (bin_026_contig442_7139_7555_-) or (bin_026_contig442_6690_7049_-) or (bin_026_contig296_17381_17755_+) or (bin_026_contig442_5908_6693_-) or (bin_026_contig296_18249_18557_+) or (bin_026_contig442_5590_5880_-)

2. 3-hydroxyacyl-CoA dehydrogenase
   a 2,3,4-saturated (3S)-3-hydroxyacyl-CoA + NAD+ -> a 2,3,4-saturated 3-oxoacyl-CoA + NADH + H+  (cytosol)
   Genes: (bin_026_contig296_16384_16857_+) or (bin_026_contig442_5908_6693_-) or (bin_026_contig296_15076_15603_+) or (bin_026_contig93_3_173_-) or (bin_026_contig442_5450_5593_-) or (bin_026_contig296_16794_17357_+) or (bin_026_contig296_17737_18189_+) or (bin_026_contig442_7139_7555_-) or (bin_026_contig442_6690_7049_-) or (bin_026_contig296_17381_17755_+) or (bin_026_contig296_15623_16384_+) or (bin_026_contig296_18249_18557_+) or (bin_026_contig442_5590_5880_-)

3. 2-methylacetoacetyl-CoA thiolase [misleading]
   a 2,3,4-saturated 3-oxoacyl-CoA + CoA -> a 2,3,4-saturated fatty acyl CoA + acetyl-CoA  (cytosol)
   Genes: (bin_026_contig296_15076_15603_+) or (bin_026_contig442_4120_5283_-) or (bin_026_contig93_3_173_-) or (bin_026_contig296_15623_16384_+)

4. acyl-CoA dehydrogenase
   a 2,3,4-saturated fatty acyl CoA + an oxidized electron-transfer flavoprotein + H+ -> a (2E)-2-enoyl-CoA + a reduced electron-transfer flavoprotein  (cytosol)
   Genes: (bin_026_contig322_9590_9787_+) or (bin_026_contig322_9784_10320_+) or (bin_026_contig322_7939_8844_+) or (bin_026_contig322_9328_9546_+)

5. (3S)-3-hydroxyacyl-CoA hydro-lyase
   a (2E)-2-enoyl-CoA + H2O -> a 2,3,4-saturated (3S)-3-hydroxyacyl-CoA  (cytosol)
   Genes: (bin_026_contig296_16384_16857_+) or (bin_026_contig442_5908_6693_-) or (bin_026_contig296_15076_15603_+) or (bin_026_contig93_3_173_-) or (bin_026_contig442_5450_5593_-) or (bin_026_contig296_16794_17357_+) or (bin_026_contig296_17737_18189_+) or (bin_026_contig212_1255_1629_-) or (bin_026_contig442_7139_7555_-) or (bin_026_contig442_6690_7049_-) or (bin_026_contig296_17381_17755_+) or (bin_026_contig296_15623_16384_+) or (bin_026_contig296_18249_18557_+) or (bin_026_contig442_5590_5880_-)

6. 2,3,4-saturated fatty acyl-CoA synthetase
   a 2,3,4-saturated fatty acid + CoA + ATP -> a 2,3,4-saturated fatty acyl CoA + diphosphate + AMP  (cytosol)
   Genes: (bin_026_contig326_10298_10549_+) or (bin_026_contig326_9424_9654_+) or (bin_026_contig326_9800_10126_+) or (bin_026_contig326_10459_10947_+)

7. Acetylene-allene isomerase
   a (3Z)-alk-3-enoyl-CoA -> a (2E)-2-enoyl-CoA  (cytosol)
   Genes: (bin_026_contig442_5450_5593_-) or (bin_026_contig442_7139_7555_-) or (bin_026_contig442_6690_7049_-) or (bin_026_contig442_5908_6693_-) or (bin_026_contig442_5590_5880_-)

Genes: bin_026_contig296_16384_16857_+, bin_026_contig442_5450_5593_-, bin_026_contig296_16794_17357_+, bin_026_contig296_17737_18189_+, bin_026_contig442_7139_7555_-, bin_026_contig442_6690_7049_-, bin_026_contig296_17381_17755_+, bin_026_contig442_5908_6693_-, bin_026_contig296_18249_18557_+, bin_026_contig442_5590_5880_-, bin_026_contig296_15076_15603_+, bin_026_contig93_3_173_-, bin_026_contig296_15623_16384_+, bin_026_contig442_4120_5283_-, bin_026_contig212_1255_1629_-, bin_026_contig326_10298_10549_+, bin_026_contig326_9424_9654_+, bin_026_contig326_9800_10126_+, bin_026_contig326_10459_10947_+, bin_026_contig322_9590_9787_+, bin_026_contig322_9784_10320_+, bin_026_contig322_7939_8844_+, bin_026_contig322_9328_9546_+

Subsystem: fatty acid beta-oxidation I